SGB_006 (petemeng/metagenomics-best-practices): 6-hydroxymethyl-dihydropterin diphosphate biosynthesis I
Organism: an organism or community that the file does not name
6 reactions and 1 gene.

1. GTP 7,8-8,9-dihydrolase, EC 3.5.4.16
   H2O + GTP → 2 H+ + Formate + 7,8-Dihydroneopterin 3'-triphosphate  (cytosol)
   Genes: SGB_006__k141_7926_13

2. formamidopyrimidine nucleoside triphosphate amidohydrolase, EC 3.5.4.16
   H2O + Formamidopyrimidine nucleoside triphosphate ⇌ H+ + Formate + 2,5-Diaminopyrimidine nucleoside triphosphate  (cytosol)
   Genes: SGB_006__k141_7926_13

3. 2,5-Diaminopyrimidine nucleoside triphosphate mutase, EC 3.5.4.16
   2,5-Diaminopyrimidine nucleoside triphosphate ⇌ 2,5-Diamino-6-(5'-triphosphoryl-3',4'-trihydroxy-2'-oxopentyl)- amino-4-oxopyrimidine  (cytosol)
   Genes: SGB_006__k141_7926_13

4. 2-Amino-4-hydroxy-6-(erythro-1,2,3-trihydroxypropyl) dihydropteridine triphosphate hydrolase, EC 3.5.4.16
   2,5-Diamino-6-(5'-triphosphoryl-3',4'-trihydroxy-2'-oxopentyl)- amino-4-oxopyrimidine → H2O + 7,8-Dihydroneopterin 3'-triphosphate  (cytosol)
   Genes: SGB_006__k141_7926_13

5. GTP 8,9-hydrolase, EC 3.5.4.16
   H2O + GTP → H+ + Formamidopyrimidine nucleoside triphosphate  (cytosol)
   Genes: SGB_006__k141_7926_13

6. 2-amino-4-hydroxy-6-(D-erythro-1,2,3-trihydroxypropyl)-7,8-dihydropteridine glycolaldehyde-lyase, EC 4.1.2.25
   Dihydroneopterin → Glycolaldehyde + 6-hydroxymethyl dihydropterin  (cytosol)